Pathway: Metabolic pathways - Trueperella bialowiezensis (part 5 of 5)
KEGG pathway tbw01100
Organism: Trueperella bialowiezensis (Prokaryotes > Bacteria > Actinomycetota > Trueperella)
Derived from the reference map by orthology, which does not show that the pathway is active here.

Further reactions:
- Undecaprenyl-diphospho-N-acetylmuramoyl-L-alanyl-D-glutamyl-meso-2,6-diaminopimeloyl-D-alanyl-D-alanine <=> Undecaprenyl-diphospho-N-acetylmuramoyl-(N-acetylglucosamine)-L-alanyl-D-glutamyl-meso-2,6-diaminopimeloyl-D-alanyl-D-alanine. Undecaprenyl-diphospho-N-acetylmuramoyl-L-alanyl-D-glutamyl-meso-2,6-diaminopimeloyl-D-alanyl-D-alanine + UDP-N-acetyl-alpha-D-glucosamine <=> Undecaprenyl-diphospho-N-acetylmuramoyl-(N-acetylglucosamine)-L-alanyl-D-glutamyl-meso-2,6-diaminopimeloyl-D-alanyl-D-alanine + UDP (R05032, EC 2.4.1.227). Catalysed by UDP-N-acetylglucosamine--N-acetylmuramyl-(pentapeptide) pyrophosphoryl-undecaprenol N-acetylglucosamine transferase: murG (NCTC13354_00288).
- Sucrose <=> D-Glucose + D-Fructose. Sucrose + H2O <=> D-Fructose + D-Glucose (R00801, EC 3.2.1.20). Catalysed by alpha-glucosidase: malL (NCTC13354_01499).
- Cellobiose <=> D-Glucose. Cellobiose + H2O <=> 2 D-Glucose (R00306, EC 3.2.1.21). Catalysed by beta-glucosidase: bglB, bglX.
- Cellodextrin <=> Cellobiose. Cellodextrin + (n-2) H2O <=> (n-2) D-Glucose + Cellobiose (R02887, EC 3.2.1.21). Catalysed by beta-glucosidase: bglB, bglX.
- beta-D-Glucoside <=> D-Glucose. beta-D-Glucoside + H2O <=> D-Glucose + ROH (R03527, EC 3.2.1.21). Catalysed by beta-glucosidase: bglB, bglX.
- (Indol-3-yl)acetamide <=> Indole-3-acetate. (Indol-3-yl)acetamide + H2O <=> Indole-3-acetate + Ammonia (R03096, EC 3.5.1.4). Catalysed by amidase: fmdA, nylA.
- 3-Oxoadipyl-CoA <=> 3-Oxoadipate. Succinyl-CoA + 3-Oxoadipate <=> Succinate + 3-Oxoadipyl-CoA (R02990, EC 2.8.3.6). Catalysed by 3-oxoadipate CoA-transferase, alpha subunit: pcaI (NCTC13354_00719); 3-oxoadipate CoA-transferase, beta subunit: pcaJ (NCTC13354_00720).
- Nicotinate D-ribonucleotide <=> Nicotinate. Nicotinate D-ribonucleotide + Diphosphate + ADP + Orthophosphate <=> Nicotinate + 5-Phospho-alpha-D-ribose 1-diphosphate + ATP + H2O + H+ (R01724, EC 6.3.4.21). Catalysed by nicotinate phosphoribosyltransferase: pncB (NCTC13354_01726).
- Nicotinate <=> Nicotinamide. Nicotinamide + H2O <=> Nicotinate + Ammonia (R01268, EC 3.5.1.19). Catalysed by nicotinamidase/pyrazinamidase: NCTC13354_00737.
- Nicotinate D-ribonucleotide <=> Deamino-NAD+. Deamino-NAD+ + H2O <=> AMP + Nicotinate D-ribonucleotide (R03004, EC 3.6.1.22). Catalysed by NAD+ diphosphatase: nudC (NCTC13354_01513).
- Nicotinate D-ribonucleotide <=> Nicotinate D-ribonucleoside. Nicotinate D-ribonucleotide + H2O <=> Nicotinate D-ribonucleoside + Orthophosphate (R03346, EC 3.1.3.5). Catalysed by 5'-nucleotidase: nagD_2.
- Nicotinate D-ribonucleoside <=> Nicotinate. Nicotinate D-ribonucleoside + Orthophosphate <=> Nicotinate + alpha-D-Ribose 1-phosphate + H+ (R02295, EC 2.4.2.1). Catalysed by purine-nucleoside phosphorylase: deoD.
- NAD+ <=> NADP+. ATP + NAD+ <=> ADP + NADP+ (R00104, EC 2.7.1.23). Catalysed by NAD+ kinase: ppnK (NCTC13354_00006).
- NAD+ <=> NADP+. NADPH + NAD+ + H+ <=> NADP+ + NADH + H+ (R13176, EC 7.1.1.1). Catalysed by proton-translocating NAD(P)+ transhydrogenase subunit alpha: pntA (NCTC13354_01828); proton-translocating NAD(P)+ transhydrogenase subunit beta: pntB (NCTC13354_01829).
- dGDP <=> dGTP. dGTP + Pyruvate <=> dGDP + Phosphoenolpyruvate (R01858, EC 2.7.1.40). Catalysed by pyruvate kinase: pyk.
- dGDP <=> dGMP. ATP + dGMP <=> ADP + dGDP (R02090, EC 2.7.4.8). Catalysed by guanylate kinase: gmk.
- L-Alanine <=> Pyruvate. L-Alanine + NAD+ + H2O <=> Pyruvate + Ammonia + NADH + H+ (R00396, EC 1.4.1.1). Catalysed by alanine dehydrogenase: ald (NCTC13354_01137).
- L-Alanine <=> D-Alanine (R00401, EC 5.1.1.1). Catalysed by alanine racemase: alr (NCTC13354_00500).
- 4-Guanidinobutanamide <=> 4-Guanidinobutanoate. 4-Guanidinobutanamide + H2O <=> 4-Guanidinobutanoate + Ammonia (R03180, EC 3.5.1.4). Catalysed by amidase: fmdA, nylA.
- Indole <=> L-Tryptophan. L-Serine + Indole <=> L-Tryptophan + H2O (R00674, EC 4.2.1.20). Catalysed by tryptophan synthase alpha chain: trpA; tryptophan synthase beta chain: trpB.
- Pyridoxamine phosphate <=> Pyridoxamine. ATP + Pyridoxamine <=> ADP + Pyridoxamine phosphate (R02493, EC 2.7.1.35). Catalysed by pyridoxine kinase: pdxK.
- O-Phospho-L-serine <=> L-Cysteine. O-Phospho-L-serine + Hydrogen sulfide <=> L-Cysteine + Orthophosphate (R07274, EC 2.5.1.47). Catalysed by cysteine synthase: cysK1.
- Thymine <=> Thymidine. Thymidine + Orthophosphate <=> Thymine + 2-Deoxy-D-ribose 1-phosphate (R01570, EC 2.4.2.4). Catalysed by thymidine phosphorylase: pdp (NCTC13354_01659).
- Thymidine <=> dTMP. ATP + Thymidine <=> ADP + dTMP (R01567, EC 2.7.1.21). Catalysed by thymidine kinase: tdk (NCTC13354_01812).
- dTTP <=> dTMP. dTTP + H2O <=> dTMP + Diphosphate (R11323, EC 3.6.1.-). Catalysed by nucleoside triphosphate pyrophosphatase: maf.
- Thymidine <=> dTMP. dTMP + H2O <=> Thymidine + Orthophosphate (R01569, EC 3.1.3.5). Catalysed by 5'-nucleotidase: nagD_2.
- Biotin <=> Biotinyl-5'-AMP. ATP + Biotin <=> Diphosphate + Biotinyl-5'-AMP (R01074, EC 6.3.4.15). Catalysed by BirA family transcriptional regulator, biotin operon repressor / biotin---[acetyl-CoA-carboxylase] ligase: birA (NCTC13354_01640).
- Biotinyl-5'-AMP <=> Holo-[carboxylase]. Biotinyl-5'-AMP + Apo-[carboxylase] <=> AMP + Holo-[carboxylase] (R05145, EC 6.3.4.15). Catalysed by BirA family transcriptional regulator, biotin operon repressor / biotin---[acetyl-CoA-carboxylase] ligase: birA.
- ADP-glucose <=> alpha-Maltose 1-phosphate. ADP-glucose + D-Glucose 1-phosphate <=> ADP + alpha-Maltose 1-phosphate (R11530, EC 2.4.1.342). Catalysed by alpha-maltose-1-phosphate synthase: glgA (NCTC13354_00026).
- alpha-Maltose 1-phosphate <=> Amylose. alpha-Maltose 1-phosphate + Amylose(n) <=> Orthophosphate + Amylose(n+2) (R09994, EC 2.4.99.16). Catalysed by starch synthase (maltosyl-transferring): glgE2 (NCTC13354_01509).
- Starch <=> Dextrin. Starch <=> Dextrin + Maltose (R02112, EC 3.2.1.1). Catalysed by maltose alpha-D-glucosyltransferase / alpha-amylase: treS (NCTC13354_01508).
- Maltodextrin <=> Maltose. Maltodextrin + H2O <=> Maltose (R11262, EC 3.2.1.1). Catalysed by maltose alpha-D-glucosyltransferase / alpha-amylase: treS.
- Maltose <=> D-Glucose. Maltose + H2O <=> 2 D-Glucose (R00028, EC 3.2.1.20). Catalysed by alpha-glucosidase: malL.
- Maltose <=> alpha,alpha-Trehalose (R01557, EC 5.4.99.16). Catalysed by maltose alpha-D-glucosyltransferase / alpha-amylase: treS.
- Maltose <=> D-Glucose. Amylose + n D-Glucose <=> n Maltose (R05196, EC 2.4.1.25). Catalysed by 4-alpha-glucanotransferase: malQ.
- Maltose <=> alpha-Maltose 1-phosphate. ATP + Maltose <=> ADP + alpha-Maltose 1-phosphate (R09945, EC 2.7.1.175). Catalysed by maltokinase: pep2 (NCTC13354_01507).
- Tetrahydrobiopterin <=> 7,8-Dihydrobiopterin. Tetrahydrobiopterin + NADP+ <=> 7,8-Dihydrobiopterin + NADPH + H+ (R11765, EC 1.5.1.3). Catalysed by dihydrofolate reductase: folA.
- Naringenin <=> Naringenin 7-O-beta-D-glucoside. Naringenin 7-O-beta-D-glucoside + H2O <=> Naringenin + beta-D-Glucose (R13081, EC 3.2.1.21). Catalysed by beta-glucosidase: bglB, bglX.
- (S)-4-Hydroxymandelonitrile <=> Dhurrin. Dhurrin + H2O <=> (S)-4-Hydroxymandelonitrile + beta-D-Glucose (R10035, EC 3.2.1.21). Catalysed by beta-glucosidase: bglB, bglX.
- Galactosylceramide <=> GM4. Galactosylceramide + N-Acetylneuraminate <=> GM4 + H2O (R04018, EC 3.2.1.18). Catalysed by sialidase-1: nedA (NCTC13354_01304), nanA (NCTC13354_01448).
- Reduced FMN <=> FMN. Reduced FMN + NADP+ <=> FMN + NADPH + H+ (R05706, EC 1.5.1.38). Catalysed by FMN reductase: ssuE.
- 2-Hydroxyhepta-2,4-dienedioate <=> 2,4-Dihydroxyhept-2-enedioate. 2-Hydroxyhepta-2,4-dienedioate + H2O <=> 2,4-Dihydroxyhept-2-enedioate (R06897, EC 4.2.1.-). Catalysed by 2-oxo-hept-3-ene-1,7-dioate hydratase: xylJ (NCTC13354_01151).
- 2-Oxohept-3-enedioate <=> 2,4-Dihydroxyhept-2-enedioate. 2-Oxohept-3-enedioate + H2O <=> 2,4-Dihydroxyhept-2-enedioate (R04132, EC 4.2.1.-). Catalysed by 2-oxo-hept-3-ene-1,7-dioate hydratase: xylJ.
- Molybdoenzyme molybdenum cofactor <=> Guanylyl molybdenum cofactor. Molybdoenzyme molybdenum cofactor + GTP <=> Guanylyl molybdenum cofactor + Diphosphate (R11581, EC 2.7.7.77). Catalysed by molybdenum cofactor guanylyltransferase: NCTC13354_00877.
- Propanoate <=> Propanoyl-CoA. Acetyl-CoA + Propanoate <=> Acetate + Propanoyl-CoA (R00928, EC 2.8.3.1). Catalysed by propionate CoA-transferase: ctfB.
- Propanoate <=> Propanoyl phosphate. ATP + Propanoate <=> ADP + Propanoyl phosphate (R01353, EC 2.7.2.1). Catalysed by acetate kinase: ackA.
- D-Tagatose 6-phosphate <=> D-Tagatose 1,6-bisphosphate. D-Tagatose 6-phosphate + ATP <=> D-Tagatose 1,6-bisphosphate + ADP (R03236, EC 2.7.1.11). Catalysed by 6-phosphofructokinase 1: pfkA.
- D-Tagatose 6-phosphate <=> D-Tagatose 1,6-bisphosphate. CTP + D-Tagatose 6-phosphate <=> CDP + D-Tagatose 1,6-bisphosphate (R03237, EC 2.7.1.11). Catalysed by 6-phosphofructokinase 1: pfkA.
- D-Tagatose 6-phosphate <=> D-Tagatose 1,6-bisphosphate. UTP + D-Tagatose 6-phosphate <=> UDP + D-Tagatose 1,6-bisphosphate (R03238, EC 2.7.1.11). Catalysed by 6-phosphofructokinase 1: pfkA.
- D-Tagatose 6-phosphate <=> D-Tagatose 1,6-bisphosphate. ITP + D-Tagatose 6-phosphate <=> IDP + D-Tagatose 1,6-bisphosphate (R03239, EC 2.7.1.11). Catalysed by 6-phosphofructokinase 1: pfkA.
- myo-Inositol 4-phosphate <=> myo-Inositol. myo-Inositol 4-phosphate + H2O <=> myo-Inositol + Orthophosphate (R01186, EC 3.1.3.25). Catalysed by myo-inositol-1(or 4)-monophosphatase: suhB_1, suhB_2.
- Glycerone <=> Glycerone phosphate. Phosphoenolpyruvate + Glycerone <=> Pyruvate + Glycerone phosphate (R01012, EC 2.7.1.121). Catalysed by phosphoenolpyruvate---glycerone phosphotransferase subunit DhaK: dhaK (NCTC13354_01383); phosphoenolpyruvate---glycerone phosphotransferase subunit DhaL: dhaL (NCTC13354_01382).
- 3,4-Dihydroxymandelaldehyde <=> 3,4-Dihydroxyphenylethyleneglycol. 3,4-Dihydroxyphenylethyleneglycol + NAD+ <=> 3,4-Dihydroxymandelaldehyde + NADH + H+ (R04880, EC 1.1.1.1). Catalysed by alcohol dehydrogenase, propanol-preferring: adh.
- Creatinine <=> N-Methylhydantoin. Creatinine + H2O <=> N-Methylhydantoin + Ammonia (R02922, EC 3.5.4.21). Catalysed by cytosine/creatinine deaminase: codA.
- L-Glutamate 5-semialdehyde <=> L-Glutamate. L-Glutamate 5-semialdehyde + NAD+ + H2O <=> L-Glutamate + NADH + H+ (R00245, EC 1.2.1.88). Catalysed by RHH-type transcriptional regulator, proline utilization regulon repressor / proline dehydrogenase / delta 1-pyrroline-5-carboxylate dehydrogenase: rocA1.
- sn-Glycerol 3-phosphate <=> Glycerol. sn-Glycerol 3-phosphate + H2O <=> Glycerol + Orthophosphate (R00841, EC 3.1.3.21). Catalysed by glycerol-1-phosphatase: yutF (NCTC13354_00003).
- sn-Glycerol 3-phosphate <=> Glycerol. ATP + Glycerol <=> ADP + sn-Glycerol 3-phosphate (R00847, EC 2.7.1.30). Catalysed by glycerol kinase: glpK (NCTC13354_01389).
- sn-Glycerol 3-phosphate <=> Glycerone phosphate. sn-Glycerol 3-phosphate + FAD <=> Glycerone phosphate + FADH2 (R00848, EC 1.1.5.3). Catalysed by glycerol-3-phosphate dehydrogenase: glpD (NCTC13354_00765), glpA (NCTC13354_01394); glycerol-3-phosphate dehydrogenase subunit B: glpB (NCTC13354_01393); glycerol-3-phosphate dehydrogenase subunit C: glpC (NCTC13354_01392).
- 1,2-Diacyl-sn-glycerol <=> Phosphatidate. ATP + 1,2-Diacyl-sn-glycerol <=> ADP + Phosphatidate (R02240, EC 2.7.1.107). Catalysed by diacylglycerol kinase (ATP): dagK_1 (NCTC13354_00107), dagK_2 (NCTC13354_00903).
- N-Acetyl-D-glucosamine 6-phosphate <=> D-Glucosamine 6-phosphate. N-Acetyl-D-glucosamine 6-phosphate + H2O <=> D-Glucosamine 6-phosphate + Acetate (R02059, EC 3.5.1.25). Catalysed by N-acetylglucosamine-6-phosphate deacetylase: nagA (NCTC13354_01458).
- N-Acetyl-D-glucosamine 6-phosphate <=> N-Acetyl-D-mannosamine 6-phosphate (R02087, EC 5.1.3.9). Catalysed by N-acylglucosamine-6-phosphate 2-epimerase: nanE (NCTC13354_01456).
- CDP-diacylglycerol <=> Phosphatidylglycerophosphate. CDP-diacylglycerol + sn-Glycerol 3-phosphate <=> CMP + Phosphatidylglycerophosphate (R01801, EC 2.7.8.5). Catalysed by CDP-diacylglycerol---glycerol-3-phosphate 3-phosphatidyltransferase: pgsA2 (NCTC13354_00320).
- Cardiolipin <=> Phosphatidylglycerol. 2 Phosphatidylglycerol <=> Cardiolipin + Glycerol (R07390, EC 2.7.8.-). Catalysed by cardiolipin synthase A/B: cls (NCTC13354_01613).
- D-Glucose 6-phosphate <=> D-Glucose. ATP + D-Glucose <=> ADP + D-Glucose 6-phosphate (R00299, EC 2.7.1.2). Catalysed by glucokinase: glkA_1, glkA_2.
- D-Glucose 6-phosphate <=> D-Fructose 6-phosphate (R00771, EC 5.3.1.9). Catalysed by glucose-6-phosphate isomerase: pgi.
- Cys-Gly <=> Glycine + L-Cysteine. Cys-Gly + H2O <=> L-Cysteine + Glycine (R00899, EC 3.4.11.1, 3.4.11.2). Catalysed by leucyl aminopeptidase: pepA (NCTC13354_00223); aminopeptidase N: pepN (NCTC13354_00098).
- R-S-Cysteinylglycine <=> S-Substituted L-cysteine. R-S-Cysteinylglycine + H2O <=> S-Substituted L-cysteine + Glycine (R04951, EC 3.4.11.1, 3.4.11.2). Catalysed by leucyl aminopeptidase: pepA; aminopeptidase N: pepN.
- 4-Hydroxy-2-oxoglutarate <=> Glyoxylate. 4-Hydroxy-2-oxoglutarate <=> Pyruvate + Glyoxylate (R00470, EC 4.1.3.42). Catalysed by 2-dehydro-3-deoxyphosphogluconate aldolase / (4S)-4-hydroxy-2-oxoglutarate aldolase: eda.
- ITP <=> IMP. ITP + H2O <=> IMP + Diphosphate (R00720, EC 3.6.1.66). Catalysed by XTP/dITP diphosphohydrolase: NCTC13354_01732.
- ITP <=> IDP. ATP + IDP <=> ADP + ITP (R00722, EC 2.7.4.6). Catalysed by nucleoside-diphosphate kinase: ndkA.
- Ethanol <=> Acetaldehyde. Ethanol + NAD+ <=> Acetaldehyde + NADH + H+ (R00754, EC 1.1.1.1). Catalysed by alcohol dehydrogenase, propanol-preferring: adh.
- Dolichyl phosphate D-mannose <=> GDP-mannose + Dolichyl phosphate. GDP-mannose + Dolichyl phosphate <=> GDP + Dolichyl phosphate D-mannose (R01009, EC 2.4.1.83). Catalysed by dolichol-phosphate mannosyltransferase: arnC (NCTC13354_00103).
- O-Acetyl-L-homoserine <=> L-Homocysteine. O-Acetyl-L-homoserine + Hydrogen sulfide <=> L-Homocysteine + Acetate (R01287, EC 2.5.1.49). Catalysed by O-acetylhomoserine (thiol)-lyase: mdeA.
- 5-Methylcytosine <=> Thymine. 5-Methylcytosine + H2O <=> Thymine + Ammonia (R01411, EC 3.5.4.1). Catalysed by cytosine/creatinine deaminase: codA.
- Deoxycytidine <=> dCMP. dCMP + H2O <=> Deoxycytidine + Orthophosphate (R01664, EC 3.1.3.5). Catalysed by 5'-nucleotidase: nagD_2.
- (R)-S-Lactoylglutathione <=> (R)-Lactate. (R)-S-Lactoylglutathione + H2O <=> Glutathione + (R)-Lactate (R01736, EC 3.1.2.6). Catalysed by hydroxyacylglutathione hydrolase: NCTC13354_00151.
- O-Acetyl-L-homoserine <=> L-Homoserine. Acetyl-CoA + L-Homoserine <=> CoA + O-Acetyl-L-homoserine (R01776, EC 2.3.1.31). Catalysed by homoserine O-acetyltransferase/O-succinyltransferase: metX.
- O-Acetyl-L-homoserine <=> L-Homocysteine. O-Acetyl-L-homoserine + Thiosulfate + Thioredoxin + H+ <=> L-Homocysteine + Sulfite + Thioredoxin disulfide + Acetate (R02026). Catalysed by O-acetylhomoserine (thiol)-lyase: mdeA.
- Nicotinamide-beta-riboside <=> Nicotinamide. Nicotinamide-beta-riboside + Orthophosphate <=> Nicotinamide + alpha-D-Ribose 1-phosphate (R02294, EC 2.4.2.1). Catalysed by purine-nucleoside phosphorylase: deoD.
- Nicotinamide-beta-riboside <=> Nicotinamide D-ribonucleotide. Nicotinamide D-ribonucleotide + H2O <=> Nicotinamide-beta-riboside + Orthophosphate (R02323, EC 3.1.3.5). Catalysed by 5'-nucleotidase: nagD_2.
- Nicotinamide D-ribonucleotide <=> NAD+. NAD+ + H2O <=> AMP + Nicotinamide D-ribonucleotide (R00103, EC 3.6.1.22). Catalysed by NAD+ diphosphatase: nudC.
- Nicotinamide D-ribonucleotide <=> NAD+. ATP + Nicotinamide D-ribonucleotide <=> Diphosphate + NAD+ (R00137, EC 2.7.7.18). Catalysed by nicotinate-nucleotide adenylyltransferase: nadD.
- Nicotinamide D-ribonucleotide <=> Nicotinate D-ribonucleotide. Nicotinamide D-ribonucleotide + H2O <=> Nicotinate D-ribonucleotide + Ammonia (R02322, EC 3.5.1.42). Catalysed by nicotinamide-nucleotide amidase: ygaD (NCTC13354_00319).
- Deoxycytidine <=> Deoxyuridine. Deoxycytidine + H2O <=> Deoxyuridine + Ammonia (R02485, EC 3.5.4.5). Catalysed by cytidine deaminase: cdd.
- Deoxyuridine <=> dUMP. ATP + Deoxyuridine <=> ADP + dUMP (R02099, EC 2.7.1.21). Catalysed by thymidine kinase: tdk.
- Deoxyuridine <=> dUMP. dUMP + H2O <=> Deoxyuridine + Orthophosphate (R02102, EC 3.1.3.5). Catalysed by 5'-nucleotidase: nagD_2.
- Deoxyuridine <=> Uracil. Deoxyuridine + Orthophosphate <=> Uracil + 2-Deoxy-D-ribose 1-phosphate (R02484, EC 2.4.2.4, 2.4.2.1). Catalysed by thymidine phosphorylase: pdp; purine-nucleoside phosphorylase: deoD.
- beta-D-Fructose 6-phosphate <=> alpha-D-Glucose 6-phosphate. alpha-D-Glucose 6-phosphate <=> beta-D-Fructose 6-phosphate (R02740, EC 5.3.1.9). Catalysed by glucose-6-phosphate isomerase: pgi.
- 2-Deoxy-D-ribose 5-phosphate <=> D-Glyceraldehyde 3-phosphate. 2-Deoxy-D-ribose 5-phosphate <=> D-Glyceraldehyde 3-phosphate + Acetaldehyde (R01066, EC 4.1.2.4). Catalysed by deoxyribose-phosphate aldolase: deoC (NCTC13354_01660).
- 3-Oxoacyl-[acyl-carrier protein] <=> (3R)-3-Hydroxyacyl-[acyl-carrier protein]. (3R)-3-Hydroxyacyl-[acyl-carrier protein] + NADP+ <=> 3-Oxoacyl-[acyl-carrier protein] + NADPH + H+ (R02767, EC 1.1.1.100). Catalysed by 3-oxoacyl-[acyl-carrier protein] reductase: fabG_2.
- UDP-N-acetylmuramoyl-L-alanine <=> UDP-N-acetylmuramoyl-L-alanyl-D-glutamate. ATP + UDP-N-acetylmuramoyl-L-alanine + D-Glutamate <=> ADP + Orthophosphate + UDP-N-acetylmuramoyl-L-alanyl-D-glutamate (R02783, EC 6.3.2.9). Catalysed by UDP-N-acetylmuramoylalanine--D-glutamate ligase: murD (NCTC13354_00290).
- UDP-N-acetylmuramoyl-L-alanyl-gamma-D-glutamyl-L-lysine <=> UDPMurNAc(oyl-L-Ala-D-gamma-Glu-L-Lys-D-Ala-D-Ala). ATP + UDP-N-acetylmuramoyl-L-alanyl-gamma-D-glutamyl-L-lysine + D-Alanyl-D-alanine <=> ADP + Orthophosphate + UDPMurNAc(oyl-L-Ala-D-gamma-Glu-L-Lys-D-Ala-D-Ala) (R04573, EC 6.3.2.10). Catalysed by UDP-N-acetylmuramoyl-tripeptide--D-alanyl-D-alanine ligase: murF.
- UDPMurNAc(oyl-L-Ala-D-gamma-Glu-L-Lys-D-Ala-D-Ala) <=> MurAc(oyl-L-Ala-D-gamma-Glu-L-Lys-D-Ala-D-Ala)-diphospho-undecaprenol. UDPMurNAc(oyl-L-Ala-D-gamma-Glu-L-Lys-D-Ala-D-Ala) + di-trans,poly-cis-Undecaprenyl phosphate <=> UMP + MurAc(oyl-L-Ala-D-gamma-Glu-L-Lys-D-Ala-D-Ala)-diphospho-undecaprenol (R05629, EC 2.7.8.13). Catalysed by phospho-N-acetylmuramoyl-pentapeptide-transferase: mraY.
- MurAc(oyl-L-Ala-D-gamma-Glu-L-Lys-D-Ala-D-Ala)-diphospho-undecaprenol <=> Undecaprenyl-diphospho-N-acetylmuramoyl-(N-acetylglucosamine)-L-alanyl-gamma-D-glutamyl-L-lysyl-D-alanyl-D-alanine. MurAc(oyl-L-Ala-D-gamma-Glu-L-Lys-D-Ala-D-Ala)-diphospho-undecaprenol + UDP-N-acetyl-alpha-D-glucosamine <=> Undecaprenyl-diphospho-N-acetylmuramoyl-(N-acetylglucosamine)-L-alanyl-gamma-D-glutamyl-L-lysyl-D-alanyl-D-alanine + UDP (R05662, EC 2.4.1.227). Catalysed by UDP-N-acetylglucosamine--N-acetylmuramyl-(pentapeptide) pyrophosphoryl-undecaprenol N-acetylglucosamine transferase: murG.
- Undecaprenyl-diphospho-N-acetylmuramoyl-(N-acetylglucosamine)-L-alanyl-gamma-D-glutamyl-L-lysyl-D-alanyl-D-alanine <=> Undecaprenyl-diphospho-N-acetylmuramoyl-(N-acetylglucosamine)-L-alanyl-gamma-D-glutamyl-L-lysyl-(L-alanyl)-D-alanyl-D-alanine. L-Alanyl-tRNA + Undecaprenyl-diphospho-N-acetylmuramoyl-(N-acetylglucosamine)-L-alanyl-gamma-D-glutamyl-L-lysyl-D-alanyl-D-alanine <=> tRNA(Ala) + Undecaprenyl-diphospho-N-acetylmuramoyl-(N-acetylglucosamine)-L-alanyl-gamma-D-glutamyl-L-lysyl-(L-alanyl)-D-alanyl-D-alanine (R08779, EC 2.3.2.10). Catalysed by serine/alanine adding enzyme: femX (NCTC13354_00579).
- XTP <=> Xanthosine 5'-phosphate. XTP + H2O <=> Xanthosine 5'-phosphate + Diphosphate (R02720, EC 3.6.1.66). Catalysed by XTP/dITP diphosphohydrolase: NCTC13354_01732.
- Pantetheine <=> Pantetheine 4'-phosphate. ATP + Pantetheine <=> ADP + Pantetheine 4'-phosphate (R02971, EC 2.7.1.33). Catalysed by type I pantothenate kinase: coaA.
- 3-Mercaptolactate <=> Mercaptopyruvate. 3-Mercaptolactate + NAD+ <=> Mercaptopyruvate + NADH + H+ (R03104, EC 1.1.1.27). Catalysed by L-lactate dehydrogenase: ldh2.
- UDP-N-acetylmuramoyl-L-alanine <=> UDP-N-acetylmuramate. ATP + UDP-N-acetylmuramate + L-Alanine <=> ADP + Orthophosphate + UDP-N-acetylmuramoyl-L-alanine (R03193, EC 6.3.2.8). Catalysed by UDP-N-acetylmuramate--alanine ligase: murC (NCTC13354_00287).
- 2-Carboxy-2,5-dihydro-5-oxofuran-2-acetate <=> 2-Oxo-2,3-dihydrofuran-5-acetate. 2-Carboxy-2,5-dihydro-5-oxofuran-2-acetate <=> 2-Oxo-2,3-dihydrofuran-5-acetate + CO2 (R03470, EC 4.1.1.44). Catalysed by 4-carboxymuconolactone decarboxylase: NCTC13354_00345.
- Carbamate <=> Carbamoyl phosphate. ATP + Carbamate <=> ADP + Carbamoyl phosphate (R01395, EC 6.3.5.5). Catalysed by carbamoyl-phosphate synthase large subunit: carB.
- D-Allose 6-phosphate <=> D-Allulose 6-phosphate (R09030, EC 5.3.1.6). Catalysed by ribose 5-phosphate isomerase B: rpiB.
- D-Allulose 6-phosphate <=> D-Fructose 6-phosphate (R09031, EC 5.1.3.-). Catalysed by D-allulose-6-phosphate 3-epimerase: alsE (NCTC13354_00478).
- L-Selenocysteine <=> L-Alanine + Hydrogen selenide. L-Selenocysteine + Reduced acceptor <=> Hydrogen selenide + L-Alanine + Acceptor (R03599, EC 4.4.1.16). Catalysed by cysteine desulfurase / selenocysteine lyase: csd (NCTC13354_00018).
- Glutaminyl-tRNA <=> L-Glutamyl-tRNA(Gln). Glutaminyl-tRNA + L-Glutamate + Orthophosphate + ADP <=> L-Glutamyl-tRNA(Gln) + L-Glutamine + ATP + H2O (R03905, EC 6.3.5.7). Catalysed by aspartyl-tRNA(Asn)/glutamyl-tRNA(Gln) amidotransferase subunit A: mdlY (NCTC13354_00723), gatA (NCTC13354_01615); aspartyl-tRNA(Asn)/glutamyl-tRNA(Gln) amidotransferase subunit B: gatB (NCTC13354_01616); aspartyl-tRNA(Asn)/glutamyl-tRNA(Gln) amidotransferase subunit C: gatC (NCTC13354_01614).
- 2-Aminoethylphosphonate <=> Phosphonoacetaldehyde. 2-Aminoethylphosphonate + Pyruvate <=> Phosphonoacetaldehyde + L-Alanine (R04152, EC 2.6.1.37). Catalysed by 2-aminoethylphosphonate-pyruvate transaminase: phnW (NCTC13354_01319).
- GM3 <=> Lactosylceramide. Lactosylceramide + N-Acetylneuraminate <=> GM3 + H2O (R03491, EC 3.2.1.18). Catalysed by sialidase-1: nedA, nanA.
- Phenylpropanoate <=> cis-3-(Carboxy-ethyl)-3,5-cyclo-hexadiene-1,2-diol. Phenylpropanoate + Oxygen + NADH + H+ <=> cis-3-(Carboxy-ethyl)-3,5-cyclo-hexadiene-1,2-diol + NAD+ (R06782, EC 1.14.12.19). Catalysed by 3-phenylpropionate/trans-cinnamate dioxygenase ferredoxin component: bphA3.
- L-Selenocystathionine <=> Selenohomocysteine. L-Selenocystathionine + H2O <=> Selenohomocysteine + Ammonia + Pyruvate (R04941, EC 4.4.1.13). Catalysed by cysteine-S-conjugate beta-lyase: mccB; cysteine-S-conjugate beta-lyase: patB.
- Selenohomocysteine <=> L-Selenomethionine. Selenohomocysteine + 5-Methyltetrahydropteroyltri-L-glutamate <=> L-Selenomethionine + Tetrahydropteroyltri-L-glutamate (R09365, EC 2.1.1.14). Catalysed by 5-methyltetrahydropteroyltriglutamate--homocysteine methyltransferase: metE.
- L-Selenomethionine <=> Selenomethionyl-tRNA(Met). ATP + L-Selenomethionine + tRNA(Met) <=> AMP + Diphosphate + Selenomethionyl-tRNA(Met) (R04773, EC 6.1.1.10). Catalysed by methionyl-tRNA synthetase: metG (NCTC13354_00736).
- D-Urobilinogen <=> Bilirubin beta-diglucuronide. Bilirubin beta-diglucuronide + 2 H2O + 3 Reduced acceptor <=> D-Urobilinogen + 2 D-Glucuronate + 3 Acceptor (R04979, EC 3.2.1.31). Catalysed by beta-glucuronidase: uidA.
- trans-3-Chloroallyl aldehyde <=> trans-3-Chloro-2-propene-1-ol. trans-3-Chloro-2-propene-1-ol + NAD+ <=> trans-3-Chloroallyl aldehyde + NADH + H+ (R05233, EC 1.1.1.1). Catalysed by alcohol dehydrogenase, propanol-preferring: adh.
- cis-3-Chloroallyl aldehyde <=> cis-3-Chloro-2-propene-1-ol. cis-3-Chloro-2-propene-1-ol + NAD+ <=> cis-3-Chloroallyl aldehyde + NADH + H+ (R05234, EC 1.1.1.1). Catalysed by alcohol dehydrogenase, propanol-preferring: adh.
- (R)-Lipoate <=> Lipoyl-AMP. ATP + (R)-Lipoate <=> Diphosphate + Lipoyl-AMP (R07770, EC 6.3.1.20). Catalysed by lipoate---protein ligase: lplA.
- Linamarin <=> Acetone cyanohydrin. Linamarin + H2O <=> Acetone cyanohydrin + beta-D-Glucose (R10040, EC 3.2.1.21). Catalysed by beta-glucosidase: bglB, bglX.
- (S)-2-Aminobutanoate <=> 2-Oxobutanoate. (S)-2-Aminobutanoate + 2-Oxoglutarate <=> 2-Oxobutanoate + L-Glutamate (R10991, EC 2.6.1.42). Catalysed by branched-chain amino acid aminotransferase: ilvE.
- (R)-Lipoate <=> Enzyme N6-(lipoyl)lysine. ATP + (R)-Lipoate + [Lipoyl-carrier protein]-L-lysine <=> Protein N6-(lipoyl)lysine + AMP + Diphosphate (R11143, EC 6.3.1.20). Catalysed by lipoate---protein ligase: lplA.
- (R)-Lipoate <=> Lipoylprotein. ATP + (R)-Lipoate + Glycine cleavage system H <=> Lipoylprotein + AMP + Diphosphate (R12433, EC 6.3.1.20). Catalysed by lipoate---protein ligase: lplA.
- Dihydrolipoate <=> Dihydrolipoyl-AMP. ATP + Dihydrolipoate <=> Dihydrolipoyl-AMP + Diphosphate (R12434). Catalysed by lipoate---protein ligase: lplA.
- Daidzin <=> Daidzein. Daidzin + H2O <=> Daidzein + beta-D-Glucose (R13051, EC 3.2.1.21). Catalysed by beta-glucosidase: bglB, bglX.

Other genes on the map:
- atpB (NCTC13354_01483): F-ATPase subunit 6 [K02108]
- atpF (NCTC13354_01485): F-type ATPase subunit b [K02109]
- atpE (NCTC13354_01484): Lipid-binding protein [K02110]
- atpA (NCTC13354_01487): ATP synthase subunit alpha [K02111; EC 7.1.2.2, 7.2.2.1]
- atpD (NCTC13354_01489): ATP synthase subunit beta [K02112; EC 7.1.2.2, 7.2.2.1]
- atpH (NCTC13354_01486): F-type ATPase subunit delta [K02113]
- atpC (NCTC13354_01490): F-ATPase epsilon subunit [K02114]
- atpG (NCTC13354_01488): F-ATPase gamma subunit [K02115]
- nagB (NCTC13354_01457): Glucosamine-6-phosphate deaminase [K02564; EC 3.5.99.6]
- ftsI (NCTC13354_00294): Peptidoglycan synthase FtsI precursor [K03587; EC 3.4.16.4]
- ndh (NCTC13354_01358): NADH dehydrogenase [K03885; EC 1.6.5.9]
- pbpA (NCTC13354_01078): Penicillin-binding protein A [K05364]
- dacC (NCTC13354_01370): D-alanyl-D-alanine carboxypeptidase dacC precursor [K07259; EC 3.4.16.4, 3.4.21.-]

Modules complete in this genome:
- Lysine biosynthesis, DAP dehydrogenase pathway, aspartate => lysine (M00526)
- Valine/isoleucine biosynthesis, pyruvate => valine / 2-oxobutanoate => isoleucine (M00019)
- Serine biosynthesis, glycerate-3P => serine (M00020)
- Cysteine biosynthesis, serine => cysteine (M00021)
- Ornithine biosynthesis, glutamate => ornithine (M00028)
- Adenine ribonucleotide biosynthesis, IMP => ADP,ATP (M00049)
- Guanine ribonucleotide biosynthesis, IMP => GDP,GTP (M00050)
- Deoxyribonucleotide biosynthesis, ADP/GDP/CDP/UDP => dATP/dGTP/dCTP/dUTP (M00053)
- beta-Oxidation, acyl-CoA synthesis (M00086)
- Glucuronate degradation, glucuronate => pyruvate + glyceraldehyde-3P (M00061)
- C1-unit interconversion, prokaryotes (M00140)
- NADH:quinone oxidoreductase, prokaryotes (M00144)
- Citrate cycle, first carbon oxidation, oxaloacetate => 2-oxoglutarate (M00010)
- Citrate cycle, second carbon oxidation, 2-oxoglutarate => oxaloacetate (M00011)
- Glycolysis, core module involving three-carbon compounds (M00002)
- PRPP biosynthesis, ribose-5P => PRPP (M00005)
- Glycolysis (Embden-Meyerhof pathway), glucose => pyruvate (M00001)
- Pentose phosphate pathway, non-oxidative phase, fructose-6P => ribose-5P (M00007)
- Citrate cycle (TCA cycle, Krebs cycle) (M00009)
- Proline biosynthesis, glutamate => proline (M00015)
- Threonine biosynthesis, aspartate => homoserine => threonine (M00018)
- Coenzyme A biosynthesis, pantothenate => CoA (M00120)
- UDP-Glc biosynthesis, Glc => UDP-Glc (M00549)
- Glycine cleavage system (M00621)
- Isoleucine biosynthesis, threonine => 2-oxobutanoate => isoleucine (M00570)
- F-type ATPase, prokaryotes and chloroplasts (M00157)
- Phosphate acetyltransferase-acetate kinase pathway, acetyl-CoA => acetate (M00579)
- Leucine biosynthesis, 2-oxoisovalerate => 2-oxoisocaproate (M00432)
- Fatty acid biosynthesis, elongation (M00083)
- Pyruvate oxidation, pyruvate => acetyl-CoA (M00307)
- Arginine biosynthesis, ornithine => arginine (M00844)
- dTDP-L-Rha biosynthesis, Glc-1P => dTDP-L-Rha (M00793)
- Lipoic acid biosynthesis, plants and bacteria, octanoyl-ACP => dihydrolipoyl-E2/H (M00881)
- Proline degradation, proline => glutamate (M00970)
- GDP-Man biosynthesis, Fru-6P => GDP-Man (M01000)

Related pathways:
- Glycolysis / Gluconeogenesis; Citrate cycle (TCA cycle); Pentose phosphate pathway; Pentose and glucuronate interconversions; Fructose and mannose metabolism; Galactose metabolism; Fatty acid biosynthesis; Fatty acid degradation; Mycolic acid biosynthesis; Ubiquinone and other terpenoid-quinone biosynthesis; Oxidative phosphorylation; Arginine biosynthesis; Purine metabolism; Pyrimidine metabolism; Alanine, aspartate and glutamate metabolism; Glycine, serine and threonine metabolism; Monobactam biosynthesis; Cysteine and methionine metabolism; Valine, leucine and isoleucine degradation; Valine, leucine and isoleucine biosynthesis; Lysine biosynthesis; Lysine degradation; Arginine and proline metabolism; Carbapenem biosynthesis; Histidine metabolism; Tyrosine metabolism; Phenylalanine metabolism; Benzoate degradation; Tryptophan metabolism; Phenylalanine, tyrosine and tryptophan biosynthesis; Novobiocin biosynthesis; beta-Alanine metabolism; Taurine and hypotaurine metabolism; Phosphonate and phosphinate metabolism; Selenocompound metabolism; Cyanoamino acid metabolism; D-Amino acid metabolism; Glutathione metabolism; Starch and sucrose metabolism; Other glycan degradation; Other types of O-glycan biosynthesis; Mannose type O-glycan biosynthesis; Amino sugar and nucleotide sugar metabolism; Streptomycin biosynthesis; Polyketide sugar unit biosynthesis; Acarbose and validamycin biosynthesis; Biosynthesis of various nucleotide sugars; O-Antigen repeat unit biosynthesis; Exopolysaccharide biosynthesis; Peptidoglycan biosynthesis; Teichoic acid biosynthesis; Glycerolipid metabolism; Inositol phosphate metabolism; Glycerophospholipid metabolism; Arabinogalactan biosynthesis - Mycobacterium; Sphingolipid metabolism; Pyruvate metabolism; Chloroalkane and chloroalkene degradation; Naphthalene degradation; Aminobenzoate degradation; Glyoxylate and dicarboxylate metabolism; Propanoate metabolism; Styrene degradation; Butanoate metabolism; C5-Branched dibasic acid metabolism; One carbon pool by folate; Methane metabolism; Carbon fixation by Calvin cycle; Other carbon fixation pathways; Thiamine metabolism; Riboflavin metabolism; Vitamin B6 metabolism; Nicotinate and nicotinamide metabolism; Pantothenate and CoA biosynthesis; Biotin metabolism; Lipoic acid metabolism; Folate biosynthesis; Porphyrin metabolism; Terpenoid backbone biosynthesis; Nitrogen metabolism; Sulfur metabolism; Degradation of flavonoids; Biosynthesis of various plant secondary metabolites
